Limosilactobacillus_vaginalis_MAG_02_testmultiplegenomes (TheMEMOLab/SalmonMicrobialGenomeAtlas_SMGA): Valine, leucine, and isoleucine metabolism
Organism: Limosilactobacillus vaginalis
4 reactions and 4 genes.

1. pyruvatethiamin diphosphate acetaldehydetransferase
   H+ + Pyruvate + Thiamine diphosphate -> CO2 + Hydroxy ethyl Thiamin diphosphate  (cytosol)
   Genes: Limosilactobacillus_vaginalis_MAG_02__testmultiplegenomes.RAST.CDS.386

2. 3 hydroxyisobutyrate dehydrogenase
   3-hydroxy-2-methylpropanoate + NAD+ -> 2-methyl-3-oxopropanoate + H+ + NADH  (cytosol)
   Genes: Limosilactobacillus_vaginalis_MAG_02__testmultiplegenomes.RAST.CDS.1086 or Limosilactobacillus_vaginalis_MAG_02__testmultiplegenomes.RAST.CDS.1085

3. 2-Methylacetyl-CoA thiolase, EC 2.3.1.16, 2.3.1.9
   2-methylacetoacetyl-CoA(4-) + CoA -> Acetyl-CoA + Propanoyl-CoA  (cytosol)
   Genes: Limosilactobacillus_vaginalis_MAG_02__testmultiplegenomes.RAST.CDS.1116

4. 2-Oxo-4-methyl-3-carboxypentanoate decarboxylation, EC 1.1.1.85
   3-Carboxy-4-methyl-2-oxopentanoate + H+ -> 4-methyl-2-oxopentanoate + CO2  (cytosol)

Genes: Limosilactobacillus_vaginalis_MAG_02__testmultiplegenomes.RAST.CDS.386, Limosilactobacillus_vaginalis_MAG_02__testmultiplegenomes.RAST.CDS.1086, Limosilactobacillus_vaginalis_MAG_02__testmultiplegenomes.RAST.CDS.1085, Limosilactobacillus_vaginalis_MAG_02__testmultiplegenomes.RAST.CDS.1116